One subsystem of KBase model GCF_000812665.2, a genome-scale metabolic model of Falsihalocynthiibacter arcticus: 19 reactions and 18 genes.
The model file names no subsystems; reactions are grouped by the subsystem or pathway that their identifiers have in BiGG, VMH, KEGG or MetaCyc, so a group may be only a fragment of its pathway.

reaction | equation | compartment | EC | gene rule | PMID
ATP:shikimate 3-phosphotransferase | ATP + Shikimate <-> ADP + H+ + 3-phosphoshikimate | cytosol | 2.7.1.71 | RC74_RS17345 | -
Phosphoenolpyruvate:3-phosphoshikimate 5-O-(1-carboxyvinyl)-transferase | Phosphoenolpyruvate + 3-phosphoshikimate <-> Phosphate + 5-O--1-Carboxyvinyl-3-phosphoshikimate | cytosol | 2.5.1.19 | RC74_RS09115 | -
5-O-(1-Carboxyvinyl)-3-phosphoshikimate phosphate-lyase (chorismate-forming) | 5-O--1-Carboxyvinyl-3-phosphoshikimate -> Phosphate + Chorismate | cytosol | 4.2.3.5 | RC74_RS07270 | -
Chorismate pyruvate-lyase (amino-accepting) | L-Glutamine + Chorismate -> Pyruvate + L-Glutamate + H+ + Anthranilate | cytosol | 4.1.3.27 | RC74_RS15380 and RC74_RS15395 | -
N-(5-Phospho-D-ribosyl)anthranilate:pyrophosphate phosphoribosyl-transferase | Anthranilate + PRPP -> PPi + H+ + N-5-phosphoribosyl-anthranilate | cytosol | 2.4.2.18 | RC74_RS15375 | -
N-(5-Phospho-beta-D-ribosyl)anthranilate ketol-isomerase | N-5-phosphoribosyl-anthranilate <-> 1-(2-carboxyphenylamino)-1-deoxyribulose 5-phosphate | cytosol | 5.3.1.24 | RC74_RS02775 | -
1-(2-Carboxyphenylamino)-1-deoxy-D-ribulose-5-phosphate carboxy-lyase(cyclizing) | H+ + 1-(2-carboxyphenylamino)-1-deoxyribulose 5-phosphate -> H2O + CO2 + Indoleglycerol phosphate | cytosol | 4.1.1.48 | RC74_RS15370 | -
(1S,2R)-1-C-(indol-3-yl)glycerol 3-phosphate D-glyceraldehyde-3-phosphate-lyase | Indoleglycerol phosphate <-> Glyceraldehyde3-phosphate + indol | cytosol | 4.1.2.8, 4.2.1.20 | RC74_RS02770 and RC74_RS03180 | -
L-serine hydro-lyase (adding indole; L-tryptophan-forming) | L-Serine + indol -> H2O + L-Tryptophan | cytosol | 4.2.1.122, 4.2.1.20 | RC74_RS02770 and RC74_RS03180 | -
chorismate pyruvate-lyase (amino-accepting; anthranilate-forming) | NH3 + Chorismate -> H2O + Pyruvate + H+ + Anthranilate | cytosol | 4.1.3.27 | RC74_RS15380 and RC74_RS15395 | -
Chorismate pyruvatemutase | Chorismate -> Prephenate | cytosol | 5.4.99.5 | - | -
Prephenate:NAD+ oxidoreductase(decarboxylating) | NAD + Prephenate -> NADH + CO2 + p-hydroxyphenylpyruvate | cytosol | 1.3.1.12 | RC74_RS01275 | -
Prephenate:NADP+ oxidoreductase(decarboxylating) | NADP + Prephenate -> NADPH + CO2 + p-hydroxyphenylpyruvate | cytosol | 1.3.1.13 | RC74_RS01275 | -
prephenate hydro-lyase (decarboxylating; phenylpyruvate-forming) | H+ + Prephenate -> H2O + CO2 + Phenylpyruvate | cytosol | 4.2.1.51, 4.2.1.91 | RC74_RS08640 | -
L-arogenate:2-oxoglutarate aminotransferase | Oxaloacetate + Pretyrosine <-> L-Aspartate + Prephenate | cytosol | 2.6.1.57, 2.6.1.78 | RC74_RS01280 | -
Shikimate:NADP+ 3-oxidoreductase | NADP + Shikimate <-> NADPH + H+ + 3-Dehydroshikimate | cytosol | 1.1.1.25, 1.1.1.282 | RC74_RS05845 or RC74_RS13060 | -
Phosphoenolpyruvate:D-erythrose-4-phosphate C-(1-carboxyvinyl)transferase (phosphate hydrolysing, 2-carboxy-2-oxoethyl-forming) | H2O + Phosphoenolpyruvate + D-Erythrose4-phosphate -> Phosphate + DAHP | cytosol | 2.5.1.54, 4.1.2.15 | RC74_RS16615 | -
2-Dehydro-3-deoxy-D-arabino-heptonate 7-phosphate phosphate-lyase (cyclyzing) | DAHP -> Phosphate + 5-Dehydroquinate | cytosol | 4.2.3.4 | RC74_RS17340 | -
3-Dehydroquinate hydro-lyase | 5-Dehydroquinate -> H2O + 3-Dehydroshikimate | cytosol | 4.2.1.10 | RC74_RS16700 | -

Genes: RC74_RS02770, RC74_RS03180, RC74_RS17345, RC74_RS01275, RC74_RS17340, RC74_RS15380, RC74_RS15395, RC74_RS05845, RC74_RS13060, RC74_RS08640, RC74_RS07270, RC74_RS01280, RC74_RS02775, RC74_RS15375, RC74_RS09115, RC74_RS16700, RC74_RS16615, RC74_RS15370

Subsystem: Phenylalanine, tyrosine and tryptophan biosynthesis